# De Novo Triacylglycerol Biosynthesis TG(8:0/21:0/i-12:0) (SMP0037326, PW038229)

Organism: Homo sapiens
Category: Metabolic

## Summary
A triglyceride (TG, triacylglycerol, TAG, or triacylglyceride) is an ester derived from glycerol and three fatty acids. Triglycerides are the main constituents of body fat in humans and other animals, as well as vegetable fat. They are also present in the blood to enable the bidirectional transference of adipose fat and blood glucose from the liver, and are a major component of human skin oils. (Wikipedia) De novo biosynthesis of triglycerides is also known as the phosphatidic acid pathway, and it is mainly associated with the liver and adipose tissue. All membrane-localized enzymes are coloured dark green in the image. First, dihydroxyacetone phosphate (or glycerone phosphate) from glycolysis is used by the cytosolic enzyme glycerol-3-phosphate dehydrogenase [NAD(+)] to synthesize sn-glycerol 3-phosphate. Second, the mitochondrial outer membrane enzyme glycerol-3-phosphate acyltransferase esterifies an acyl-group to the sn-1 position of sn-glycerol 3-phosphate to form 1-acyl-sn-glycerol 3-phosphate (lysophosphatidic acid or LPA). The next three steps are localized to the endoplasmic reticulum membrane. The enzyme 1-acyl-sn-glycerol-3-phosphate acyltransferase converts LPA into phosphatidic acid (1,2-diacyl-sn-glycerol 3-phosphate) by esterifying an acyl-group to the sn-2 position of the glycerol backbone. Next, magnesium-dependent phosphatidate phosphatase catalyzes the conversion of phosphatidic acid into diacylglycerol. Last, the enzyme diacylglycerol O-acyltransferase synthesizes triacylglycerol from diacylglycerol and a fatty acyl-CoA.

## Steps
1. NADH + Dihydroxyacetone phosphate + Hydrogen Ion => NAD + Glycerol 3-phosphate; catalyst: Glycerol-3-phosphate dehydrogenase [NAD(+)], cytoplasmic (GPD1)
2. Octanoyl-CoA + Glycerol 3-phosphate => Coenzyme A + LPA(8:0/0:0); catalyst: Glycerol-3-phosphate acyltransferase 1, mitochondrial (GPAM)
3. LPA(8:0/0:0) + Heneicosanoyl-CoA => Coenzyme A + PA(8:0/21:0); catalyst: 1-acyl-sn-glycerol-3-phosphate acyltransferase alpha (AGPAT1)
4. PA(8:0/21:0) + Water => Phosphate + DG(8:0/21:0/0:0); catalyst: Phosphatidate phosphatase LPIN1 (LPIN1)
5. Isododecanoyl-CoA + DG(8:0/21:0/0:0) => Coenzyme A + TG(8:0/21:0/i-12:0); catalyst: Diacylglycerol O-acyltransferase 1 (DGAT1)

## Linked pathways
Glycolysis via Dihydroxyacetone phosphate

## Proteins
Glycerol-3-phosphate acyltransferase 1, mitochondrial (GPAM, Q9HCL2); Glycerol-3-phosphate dehydrogenase [NAD(+)], cytoplasmic (GPD1, P21695); 1-acyl-sn-glycerol-3-phosphate acyltransferase alpha (AGPAT1, Q99943); Diacylglycerol O-acyltransferase 1 (DGAT1, O75907); Phosphatidate phosphatase LPIN1 (LPIN1, Q14693)

## Metabolites
Coenzyme A; DG(8:0/21:0/0:0); Dihydroxyacetone phosphate; Glycerol 3-phosphate; Heneicosanoyl-CoA; Hydrogen Ion; Isododecanoyl-CoA; LPA(8:0/0:0); NAD; NADH; Octanoyl-CoA; PA(8:0/21:0); Phosphate; TG(8:0/21:0/i-12:0); Water

## References
PMID 18238778, PMID 21873652, PMID 16214399, PMID 8944226, PMID 24549054, PMID 7772607, PMID 14702039, PMID 17974005